Glycine, serine and threonine metabolism - Rhodococcus sp. M8
KEGG pathway rhmm00260
Organism: Rhodococcus sp. M8 (Prokaryotes > Bacteria > Actinomycetota > Rhodococcus)
Derived from the reference map by orthology, which does not show that the pathway is active here.
Only part of this genome's gene assignments is listed here.
Class: Metabolism > Amino acid metabolism

Glycine cleavage system (module M00621, partly present):
1) Glycine + Lipoylprotein => [Protein]-S8-aminomethyldihydrolipoyllysine + CO2. Reaction R03425.
2) [Protein]-S8-aminomethyldihydrolipoyllysine + Tetrahydrofolate <=> Dihydrolipoylprotein + 5,10-Methylenetetrahydrofolate + Ammonia (R04125, EC 2.1.2.10). Catalysed by glycine cleavage system T protein (aminomethyltransferase): gcvT (ISO16_05335).
3) Dihydrolipoylprotein => Lipoylprotein. Dihydrolipoylprotein + NAD+ <=> Lipoylprotein + NADH + H+ (R03815, EC 1.8.1.4). Catalysed by dihydrolipoyl dehydrogenase: lpdA (ISO16_09600), lpdA (ISO16_12240).
4) From the substrate of step 2: Glycine + Tetrahydrofolate => Ammonia + 5,10-Methylenetetrahydrofolate. Glycine + Tetrahydrofolate + NAD+ <=> 5,10-Methylenetetrahydrofolate + Ammonia + CO2 + NADH + H+ (R01221, EC 1.4.1.27). Catalysed by dihydrolipoyl dehydrogenase: lpdA; glycine cleavage system T protein (aminomethyltransferase): gcvT; glycine cleavage system H protein: gcvH (ISO16_03790).

Further reactions:
L-Aspartate 4-semialdehyde => L-2,4-Diaminobutanoate. L-Glutamate + L-Aspartate 4-semialdehyde <=> 2-Oxoglutarate + L-2,4-Diaminobutanoate (R06977, EC 2.6.1.76). Catalysed by diaminobutyrate-2-oxoglutarate transaminase: ectB (ISO16_00835).
L-2,4-Diaminobutanoate => N(gamma)-Acetyldiaminobutyrate. L-2,4-Diaminobutanoate + Acetyl-CoA <=> N(gamma)-Acetyldiaminobutyrate + CoA (R06978, EC 2.3.1.178). Catalysed by L-2,4-diaminobutyric acid acetyltransferase: ectA (ISO16_00840).
L-Serine => Pyruvate. L-Serine <=> Pyruvate + Ammonia (R00220, EC 4.3.1.19). Catalysed by threonine dehydratase: ilvA (ISO16_04945).
O-Phospho-L-serine => L-Serine. O-Phospho-L-serine + H2O <=> L-Serine + Orthophosphate (R00582, EC 3.1.3.3). Catalysed by phosphoserine phosphatase: serB (ISO16_06290).
L-Threonine => 2-Oxobutanoate. L-Threonine <=> 2-Oxobutanoate + Ammonia (R00996, EC 4.3.1.19). Catalysed by threonine dehydratase: ilvA.

Modules complete in this genome:
Ectoine biosynthesis, aspartate => ectoine (M00033)
